Glycerolipid metabolism in Pelagibacterium halotolerans (strain JCM 15775 / CGMCC 1.7692 / B2)
Subsystem of Path2Models BMID000000141594, a genome-scale metabolic model of Pelagibacterium halotolerans (strain JCM 15775 / CGMCC 1.7692 / B2). It holds 7 reactions and 13 genes.
The model assigns no subsystems; reactions are grouped by the KEGG pathway of their KEGG reaction, so a group may be only a fragment of its pathway. Arrows are two-way because the pipeline did not curate directions.

- H2O + UDP-alpha-D-6-sulfoquinovose <-> UDP-D-glucose(2-) + HSO(3)(-) in the intracellular. UDP-6-sulfo-6-deoxyglucose sulfohydrolase (EC 3.13.1.1), encoded by KKY_937.
- a 1,2-diacylglycerol-3-phosphate + CoA <-> 1-acyl-sn-glycerol 3-phosphate + acyl-CoA in the intracellular. acyl-CoA:1-acyl-sn-glycerol-3-phosphate 2-O-acyltransferase (EC 2.3.1.51), encoded by KKY_2978 or KKY_3401 or MetaCyc_GJXT_2973_MONOMER or MetaCyc_GJXT_3394_MONOMER.
- CoA + 1-acyl-sn-glycerol 3-phosphate <-> acyl-CoA + sn-glycerol 3-phosphate(2-) in the intracellular. acyl-CoA:sn-glycerol-3-phosphate 1-O-acyltransferase (EC 2.3.1.15), encoded by KKY_1133 or KKY_1604.
- H(+) + sn-glycerol 3-phosphate(2-) + ADP <-> ATP + alditol in the intracellular. ATP:glycerol 3-phosphotransferase (EC 2.7.1.30), encoded by KKY_412 or MetaCyc_GJXT_411_MONOMER.
- H2O + sn-glycerol 3-phosphate(2-) <-> alditol + phosphate in the intracellular. sn-glycerol-3-phosphate phosphohydrolase (EC 3.1.3.21), encoded by KKY_412.
- H2O + D-glyceraldehyde + NAD(+) <-> 2 H(+) + NADH(2-) + D-glycerate in the intracellular. D-Glyceraldehyde:NAD+ oxidoreductase (EC 1.2.1.3), encoded by KKY_2530 or KKY_26 or KKY_3793.
- 3-[alpha-D-galactosyl-(1->6)-beta-D-galactosyl]-1,2-diacyl-sn-glycerol + H2O <-> D-galactopyranose + 1,2-diacyl-3-beta-D-galactosyl-sn-glycerol in the intracellular. Digalactosyl-diacylglycerol galactohydrolase (EC 3.2.1.22), encoded by KKY_987.